One subsystem of Shewanella_amazonensis_SB2B_SEED_model (yw595/SEED), a genome-scale metabolic model of Shewanella amazonensis SB2B: 15 reactions and 12 genes.

1. L-Isoleucine:NAD+ oxidoreductase(deaminating), EC 1.4.1.9
   H2O + NAD + L-Isoleucine ⇌ NADH + NH3 + H+ + 3MOP  (cytosol)
   Genes: peg.2140

2. L-threonine ammonia-lyase, EC 4.3.1.19
   L-Threonine → NH3 + 2-Oxobutyrate  (cytosol)
   Genes: peg.3387

3. (S)-2-Aceto-2-hydroxybutanoate pyruvate-lyase (carboxylating), EC 2.2.1.6
   2-Oxobutyrate + 2-Hydroxyethyl-ThPP ⇌ TPP + 2-Aceto-2-hydroxybutanoate  (cytosol)
   Genes: (peg.2090 and peg.2091) or (peg.3389 and peg.3390)

4. 2-Acetolactate pyruvate-lyase (carboxylating), EC 2.2.1.6
   TPP + ALCTT ⇌ Pyruvate + 2-Hydroxyethyl-ThPP  (cytosol)
   Genes: (peg.2090 and peg.2091) or (peg.3389 and peg.3390)

5. (S)-2-Aceto-2-hydroxybutanoate:NADP+ oxidoreductase (isomerizing), EC 1.1.1.86
   2-Aceto-2-hydroxybutanoate ⇌ (R)-3-Hydroxy-3-methyl-2-oxopentanoate  (cytosol)
   Genes: peg.3391

6. (R)-2,3-Dihydroxy-3-methylpentanoate:NADP+ oxidoreductase, EC 1.1.1.86
   NADP + 2,3-Dihydroxy-3-methylvalerate ⇌ NADPH + H+ + (R)-3-Hydroxy-3-methyl-2-oxopentanoate  (cytosol)
   Genes: peg.3391

7. (R)-2,3-Dihydroxy-3-methylbutanoate:NADP+ oxidoreductase, EC 1.1.1.86
   NADP + 2,3-Dihydroxy-isovalerate ⇌ NADPH + H+ + 2-Oxo-3-hydroxyisovalerate  (cytosol)
   Genes: peg.3391

8. 2-Acetolactate methylmutase, EC 5.4.99.3
   ALCTT ⇌ 2-Oxo-3-hydroxyisovalerate  (cytosol)
   Genes: peg.3391

9. 2,3-Dihydroxy-3-methylbutanoate hydro-lyase, EC 4.2.1.9
   2,3-Dihydroxy-isovalerate → H2O + 3-Methyl-2-oxobutanoate  (cytosol)
   Genes: peg.3388

10. 3-Carboxy-3-hydroxy-4-methylpentanoate 3-methyl-2-oxobutanoate-lyase, EC 4.1.3.12
   H2O + Acetyl-CoA + 3-Methyl-2-oxobutanoate → CoA + H+ + 2-Isopropylmalate  (cytosol)
   Genes: peg.348

11. 2-Isopropylmalate hydro-lyase, EC 4.2.1.33
   2-Isopropylmalate ⇌ H2O + 2-Isopropylmaleate  (cytosol)
   Genes: peg.350 and peg.351

12. 3-Isopropylmalate hydro-lyase, EC 4.2.1.33
   3-Isopropylmalate ⇌ H2O + 2-Isopropylmaleate  (cytosol)
   Genes: peg.350 and peg.351

13. L-Valine:NAD+ oxidoreductase(deaminating), EC 1.4.1.9
   H2O + NAD + L-Valine ⇌ NADH + NH3 + H+ + 3-Methyl-2-oxobutanoate  (cytosol)
   Genes: peg.2140

14. (R)-2,3-Dihydroxy-3-methylpentanoate hydro-lyase, EC 4.2.1.9
   2,3-Dihydroxy-3-methylvalerate → H2O + 3MOP  (cytosol)
   Genes: peg.3388

15. 3-Isopropylmalate:NAD+ oxidoreductase, EC 1.1.1.85
   NAD + 3-Isopropylmalate ⇌ NADH + H+ + 2-isopropyl-3-oxosuccinate  (cytosol)
   Genes: peg.349

Subsystem: Branched-Chain Amino Acid Biosynthesis